ModelinRefCondition_utp_c (bgoli/cbmpy-dev): Cell Envelope Biosynthesis
Organism: an organism or community that the file does not name
70 reactions.
The model file names no subsystems; reactions are grouped by the subsystem or pathway that their identifiers have in BiGG, VMH, KEGG or MetaCyc, so a group may be only a fragment of its pathway.

1. glutamine-fructose-6-phosphate transaminase (GF6PTA), EC 2.6.1.16
   L-Glutamine + D-Fructose 6-phosphate -> L-Glutamate + D-Glucosamine 6-phosphate  (cytosol)

2. phosphoglucosamine mutase (PGAMT), EC 5.4.2.10
   D-Glucosamine 1-phosphate <-> D-Glucosamine 6-phosphate  (cytosol)

3. glutamate racemase (GLUR), EC 5.1.1.3
   D-Glutamate <-> L-Glutamate  (cytosol)

4. 3-oxoacyl-[acyl-carrier-protein] reductase (n-C4_0) (3OAR40), EC 1.1.1.100
   H+ + NADPH + Acetoacetyl-ACP <-> (3R)-3-Hydroxyacyl-[acyl-carrier protein] + NADP+  (cytosol)

5. 3-hydroxyacyl-[acyl-carrier-protein] dehydratase (n-C4_0) (3HAD40), EC 4.2.1.58
   (3R)-3-Hydroxyacyl-[acyl-carrier protein] -> H2O + But-2-enoyl-[acyl-carrier protein]  (cytosol)

6. enoyl-[acyl-carrier-protein] reductase (NADPH) (n-C4_0) (EAR40y), EC 2.3.1.86
   H+ + But-2-enoyl-[acyl-carrier protein] + NADPH -> NADP+ + Butyryl-ACP (n-C4_0ACP)  (cytosol)

7. 3-oxoacyl-[acyl-carrier-protein] synthase (n-C6_0) (3OAS60), EC 2.3.1.86
   H+ + Malonyl-[acyl-carrier protein] + Butyryl-ACP (n-C4_0ACP) -> CO2 + 3-Oxohexanoyl-[acyl-carrier protein] + acyl carrier protein  (cytosol)

8. 3-oxoacyl-[acyl-carrier-protein] reductase (n-C6_0) (3OAR60), EC 1.1.1.100, 2.3.1.-, 2.3.1.85
   H+ + NADPH + 3-Oxohexanoyl-[acyl-carrier protein] <-> (R)-3-Hydroxyhexanoyl-[acyl-carrier protein] + NADP+  (cytosol)

9. 3-hydroxyacyl-[acyl-carrier-protein] dehydratase (n-C6_0) (3HAD60), EC 2.3.1.-, 2.3.1.85, 2.3.1.86
   (R)-3-Hydroxyhexanoyl-[acyl-carrier protein] -> H2O + trans-Hex-2-enoyl-[acyl-carrier protein]  (cytosol)

10. enoyl-[acyl-carrier-protein] reductase (NADPH) (n-C6_0) (EAR60y), EC 2.3.1.86
   H+ + trans-Hex-2-enoyl-[acyl-carrier protein] + NADPH -> NADP+ + Hexanoyl-ACP (n-C6_0ACP)  (cytosol)

11. 3-oxoacyl-[acyl-carrier-protein] synthase (n-C8_0) (3OAS80), EC 2.3.1.86
   H+ + Malonyl-[acyl-carrier protein] + Hexanoyl-ACP (n-C6_0ACP) -> CO2 + 3-Oxooctanoyl-[acyl-carrier protein] + acyl carrier protein  (cytosol)

12. 3-oxoacyl-[acyl-carrier-protein] reductase (n-C8_0) (3OAR80), EC 1.1.1.100, 2.3.1.-, 2.3.1.85
   H+ + NADPH + 3-Oxooctanoyl-[acyl-carrier protein] <-> (R)-3-Hydroxyoctanoyl-[acyl-carrier protein] + NADP+  (cytosol)

13. 3-hydroxyacyl-[acyl-carrier-protein] dehydratase (n-C8_0) (3HAD80), EC 2.3.1.-, 2.3.1.85, 2.3.1.86
   (R)-3-Hydroxyoctanoyl-[acyl-carrier protein] -> H2O + trans-Oct-2-enoyl-[acyl-carrier protein]  (cytosol)

14. enoyl-[acyl-carrier-protein] reductase (NADPH) (n-C8_0) (EAR80y), EC 2.3.1.86
   H+ + trans-Oct-2-enoyl-[acyl-carrier protein] + NADPH -> NADP+ + Octanoyl-ACP (n-C8_0ACP)  (cytosol)

15. 3-oxoacyl-[acyl-carrier-protein] synthase (n-C10_0) (3OAS100), EC 2.3.1.86
   H+ + Malonyl-[acyl-carrier protein] + Octanoyl-ACP (n-C8_0ACP) -> CO2 + 3-Oxodecanoyl-[acyl-carrier protein] + acyl carrier protein  (cytosol)

16. 3-oxoacyl-[acyl-carrier-protein] reductase (n-C10_0) (3OAR100), EC 1.1.1.100, 2.3.1.-, 2.3.1.85
   H+ + 3-Oxodecanoyl-[acyl-carrier protein] + NADPH <-> (R)-3-Hydroxydecanoyl-[acyl-carrier protein] + NADP+  (cytosol)

17. 3-hydroxyacyl-[acyl-carrier-protein] dehydratase (n-C10_0) (3HAD100), EC 2.3.1.-, 2.3.1.85, 2.3.1.86
   (R)-3-Hydroxydecanoyl-[acyl-carrier protein] -> H2O + trans-Dec-2-enoyl-[acyl-carrier protein]  (cytosol)

18. enoyl-[acyl-carrier-protein] reductase (NADPH) (n-C10_0) (EAR100y), EC 2.3.1.86
   H+ + trans-Dec-2-enoyl-[acyl-carrier protein] + NADPH -> NADP+ + Decanoyl-ACP (n-C10_0ACP)  (cytosol)

19. 3-oxoacyl-[acyl-carrier-protein] synthase (n-C12_0) (3OAS120), EC 2.3.1.86
   H+ + Malonyl-[acyl-carrier protein] + Decanoyl-ACP (n-C10_0ACP) -> CO2 + 3-Oxododecanoyl-[acyl-carrier protein] + acyl carrier protein  (cytosol)

20. 3-oxoacyl-[acyl-carrier-protein] reductase (n-C12_0) (3OAR120), EC 1.1.1.100, 2.3.1.-, 2.3.1.85
   H+ + NADPH + 3-Oxododecanoyl-[acyl-carrier protein] <-> (R)-3-Hydroxydodecanoyl-[acyl-carrier protein] + NADP+  (cytosol)

21. 3-hydroxyacyl-[acyl-carrier-protein] dehydratase (n-C12_0) (3HAD120), EC 2.3.1.-, 2.3.1.85, 2.3.1.86
   (R)-3-Hydroxydodecanoyl-[acyl-carrier protein] -> H2O + trans-Dodec-2-enoyl-[acyl-carrier protein]  (cytosol)

22. enoyl-[acyl-carrier-protein] reductase (NADPH) (n-C12_0) (EAR120y), EC 2.3.1.86
   H+ + trans-Dodec-2-enoyl-[acyl-carrier protein] + NADPH -> NADP+ + Dodecanoyl-ACP (n-C12_0ACP)  (cytosol)

23. 3-oxoacyl-[acyl-carrier-protein] synthase (n-C14_0) (3OAS140), EC 2.3.1.86
   H+ + Malonyl-[acyl-carrier protein] + Dodecanoyl-ACP (n-C12_0ACP) -> CO2 + 3-Oxotetradecanoyl-[acyl-carrier protein] + acyl carrier protein  (cytosol)

24. 3-oxoacyl-[acyl-carrier-protein] reductase (n-C14_0) (3OAR140), EC 1.1.1.100, 2.3.1.-, 2.3.1.85
   H+ + NADPH + 3-Oxotetradecanoyl-[acyl-carrier protein] -> (R)-3-Hydroxytetradecanoyl-[acyl-carrier protein] + NADP+  (cytosol)

25. 3-hydroxyacyl-[acyl-carrier-protein] dehydratase (n-C14_0) (3HAD140), EC 2.3.1.-, 2.3.1.85, 2.3.1.86
   (R)-3-Hydroxytetradecanoyl-[acyl-carrier protein] -> H2O + trans-Tetradec-2-enoyl-[acyl-carrier protein]  (cytosol)

26. enoyl-[acyl-carrier-protein] reductase (NADPH) (n-C14_0) (EAR140y), EC 2.3.1.86
   H+ + trans-Tetradec-2-enoyl-[acyl-carrier protein] + NADPH -> NADP+ + Myristoyl-ACP (n-C14_0ACP)  (cytosol)

27. 3-oxoacyl-[acyl-carrier-protein] synthase (n-C16_0) (3OAS160), EC 2.3.1.86
   H+ + Malonyl-[acyl-carrier protein] + Myristoyl-ACP (n-C14_0ACP) -> CO2 + 3-Oxohexadecanoyl-[acyl-carrier protein] + acyl carrier protein  (cytosol)

28. 3-oxoacyl-[acyl-carrier-protein] reductase (n-C16_0) (3OAR160), EC 1.1.1.100, 2.3.1.-, 2.3.1.85
   H+ + NADPH + 3-Oxohexadecanoyl-[acyl-carrier protein] <-> R-3-hydroxypalmitoyl-[acyl-carrier protein] + NADP+  (cytosol)

29. 3-hydroxyacyl-[acyl-carrier-protein] dehydratase (n-C16_0) (3HAD160), EC 2.3.1.-, 2.3.1.85, 2.3.1.86
   R-3-hydroxypalmitoyl-[acyl-carrier protein] -> H2O + trans-Hexadec-2-enoyl-[acyl-carrier protein]  (cytosol)

30. enoyl-[acyl-carrier-protein] reductase (NADPH) (n-C16_0) (EAR160y), EC 1.3.1.10
   H+ + trans-Hexadec-2-enoyl-[acyl-carrier protein] + NADPH -> NADP+ + Palmitoyl-ACP (n-C16_0ACP)  (cytosol)

31. 3-oxoacyl-[acyl-carrier-protein] synthase (n-C18_0) (3OAS180), EC 2.3.1.41
   H+ + Malonyl-[acyl-carrier protein] + Palmitoyl-ACP (n-C16_0ACP) -> CO2 + 3-Oxooctadecanoyl-[acyl-carrier protein] + acyl carrier protein  (cytosol)

32. 3-oxoacyl-[acyl-carrier-protein] reductase (n-C18_0) (3OAR180), EC 1.1.1.100
   H+ + NADPH + 3-Oxooctadecanoyl-[acyl-carrier protein] -> (R)-3-Hydroxyoctadecanoyl-[acyl-carrier protein] + NADP+  (cytosol)

33. 3-hydroxyacyl-[acyl-carrier-protein] dehydratase (n-C18_0) (3HAD180), EC 2.3.1.-, 4.2.1.-, 4.2.1.61
   (R)-3-Hydroxyoctadecanoyl-[acyl-carrier protein] -> H2O + trans-octadec-2-enoyl-[acyl-carrier protein]  (cytosol)

34. enoyl-[acyl-carrier-protein] reductase (NADPH) (n-C18_0) (EAR180y), EC 1.3.1.10
   H+ + trans-octadec-2-enoyl-[acyl-carrier protein] + NADPH -> NADP+ + Octadecanoyl-ACP (n-C18_0ACP)  (cytosol)

35. trans-2-decenoyl-ACP isomerase (T2DECAI)
   trans-Dec-2-enoyl-[acyl-carrier protein] <-> cis-dec-3-enoyl-[acyl-carrier protein] (n-C10_1)  (cytosol)

36. 3-oxoacyl-[acyl-carrier-protein] synthase (n-C12_1) (3OAS121), EC 2.3.1.41
   H+ + Malonyl-[acyl-carrier protein] + cis-dec-3-enoyl-[acyl-carrier protein] (n-C10_1) -> CO2 + 3-oxo-cis-dodec-5-enoyl-[acyl-carrier protein] + acyl carrier protein  (cytosol)

37. 3-oxoacyl-[acyl-carrier-protein] reductase (n-C12_1) (3OAR121), EC 1.1.1.100
   H+ + NADPH + 3-oxo-cis-dodec-5-enoyl-[acyl-carrier protein] -> (R)-3-hydroxy-cis-dodec-5-enoyl-[acyl-carrier protein] + NADP+  (cytosol)

38. 3-hydroxyacyl-[acyl-carrier-protein] dehydratase (n-C12_1) (3HAD121), EC 4.2.1.61
   (R)-3-hydroxy-cis-dodec-5-enoyl-[acyl-carrier protein] -> H2O + trans-3-cis-5-dodecenoyl-[acyl-carrier protein]  (cytosol)

39. enoyl-[acyl-carrier-protein] reductase (NADPH) (n-C12_1) (EAR121y), EC 1.3.1.10
   H+ + trans-3-cis-5-dodecenoyl-[acyl-carrier protein] + NADPH -> NADP+ + cis-dodec-5-enoyl-[acyl-carrier protein] (n-C12_1)  (cytosol)

40. 3-oxoacyl-[acyl-carrier-protein] synthase (n-C14_1) (3OAS141), EC 2.3.1.41
   H+ + Malonyl-[acyl-carrier protein] + cis-dodec-5-enoyl-[acyl-carrier protein] (n-C12_1) -> CO2 + 3-oxo-cis-myristol-7-eoyl-[acyl-carrier protein] + acyl carrier protein  (cytosol)

41. 3-oxoacyl-[acyl-carrier-protein] reductase (n-C14_1) (3OAR141), EC 1.1.1.100
   H+ + NADPH + 3-oxo-cis-myristol-7-eoyl-[acyl-carrier protein] -> (R)-3-hydroxy-cis-myristol-7-eoyl-[acyl-carrier protein] + NADP+  (cytosol)

42. 3-hydroxyacyl-[acyl-carrier-protein] dehydratase (n-C14_1) (3HAD141), EC 4.2.1.61
   (R)-3-hydroxy-cis-myristol-7-eoyl-[acyl-carrier protein] -> H2O + trans-3-cis-7-myristoleoyl-[acyl-carrier protein]  (cytosol)

43. enoyl-[acyl-carrier-protein] reductase (NADPH) (n-C14_1) (EAR141y), EC 1.3.1.10
   H+ + trans-3-cis-7-myristoleoyl-[acyl-carrier protein] + NADPH -> NADP+ + cis-tetradec-7-enoyl-[acyl-carrier protein] (n-C14_1)  (cytosol)

44. 3-oxoacyl-[acyl-carrier-protein] synthase (n-C16_1) (3OAS161), EC 2.3.1.41
   H+ + Malonyl-[acyl-carrier protein] + cis-tetradec-7-enoyl-[acyl-carrier protein] (n-C14_1) -> CO2 + 3-oxo-cis-palm-9-eoyl-[acyl-carrier protein] + acyl carrier protein  (cytosol)

45. 3-oxoacyl-[acyl-carrier-protein] reductase (n-C16_1) (3OAR161), EC 1.1.1.100
   H+ + NADPH + 3-oxo-cis-palm-9-eoyl-[acyl-carrier protein] -> (R)-3-hydroxy-cis-palm-9-eoyl-[acyl-carrier protein] + NADP+  (cytosol)

46. 3-hydroxyacyl-[acyl-carrier-protein] dehydratase (n-C16_1) (3HAD161), EC 4.2.1.61
   (R)-3-hydroxy-cis-palm-9-eoyl-[acyl-carrier protein] -> H2O + trans-3-cis-9-palmitoleoyl-[acyl-carrier protein]  (cytosol)

47. enoyl-[acyl-carrier-protein] reductase (NADPH) (n-C16_1) (EAR161y), EC 1.3.1.10
   H+ + trans-3-cis-9-palmitoleoyl-[acyl-carrier protein] + NADPH -> NADP+ + cis-hexadec-9-enoyl-[acyl-carrier protein] (n-C16_1)  (cytosol)

48. 3-oxoacyl-[acyl-carrier-protein] synthase (n-C18_1) (3OAS181), EC 2.3.1.179
   H+ + Malonyl-[acyl-carrier protein] + cis-hexadec-9-enoyl-[acyl-carrier protein] (n-C16_1) -> CO2 + 3-oxo-cis-vacc-11-enoyl-[acyl-carrier protein] + acyl carrier protein  (cytosol)

49. 3-oxoacyl-[acyl-carrier-protein] reductase (n-C18_1) (3OAR181), EC 1.1.1.100
   H+ + NADPH + 3-oxo-cis-vacc-11-enoyl-[acyl-carrier protein] -> (R)-3-hydroxy-cis-vacc-11-enoyl-[acyl-carrier protein] + NADP+  (cytosol)

50. 3-hydroxyacyl-[acyl-carrier-protein] dehydratase (n-C18_1) (3HAD181), EC 4.2.1.61
   (R)-3-hydroxy-cis-vacc-11-enoyl-[acyl-carrier protein] -> H2O + trans-3-cis-11-vacceoyl-[acyl-carrier protein]  (cytosol)

51. enoyl-[acyl-carrier-protein] reductase (NADPH) (n-C18_1) (EAR181y), EC 1.3.1.10
   H+ + trans-3-cis-11-vacceoyl-[acyl-carrier protein] + NADPH -> NADP+ + cis-octadec-11-enoyl-[acyl-carrier protein] (n-C18_1)  (cytosol)

52. D-alanine-D-alanine ligase (reversible) (ALAALAr), EC 6.3.2.4
   ATP + 2 D-Alanine <-> ADP + H+ + Phosphate + D-Alanyl-D-alanine  (cytosol)

53. UDP-N-acetylmuramoyl-L-alanyl-D-glutamyl-meso-2,6-diaminopimeloyl-D-alanyl-D-alanine synthetase (UGMDDS), EC 6.3.2.10
   ATP + D-Alanyl-D-alanine + UDP-N-acetylmuramoyl-L-alanyl-D-gamma-glutamyl-meso-2,6-diaminopimelate -> ADP + H+ + Phosphate + UDP-N-acetylmuramoyl-L-alanyl-D-glutamyl-meso-2,6-diaminopimeloyl-D-alanyl-D-alanine  (cytosol)

54. phospho-N-acetylmuramoyl-pentapeptide-transferase (meso-2,6-diaminopimelate) (PAPPT3), EC 2.7.8.13
   Undecaprenyl phosphate + UDP-N-acetylmuramoyl-L-alanyl-D-glutamyl-meso-2,6-diaminopimeloyl-D-alanyl-D-alanine -> UMP + Undecaprenyl-diphospho-N-acetylmuramoyl-L-alanyl-D-glutamyl-meso-2,6-diaminopimeloyl-D-alanyl-D-alanine  (cytosol)

55. UDP-N-acetylglucosamine-N-acetylmuramyl-(pentapeptide)pyrophosphoryl-undecaprenol N-acetylglucosamine transferase (UAGPT3), EC 2.4.1.227
   Undecaprenyl-diphospho-N-acetylmuramoyl-L-alanyl-D-glutamyl-meso-2,6-diaminopimeloyl-D-alanyl-D-alanine + UDP-N-acetyl-D-glucosamine -> H+ + UDP + Undecaprenyl-diphospho-N-acetylmuramoyl-(N-acetylglucosamine)-L-ala-D-glu-meso-2,6-diaminopimeloyl-D-ala-D-ala  (cytosol)

56. mannose-1-phosphate guanylyltransferase(GDP) (MAN1PT2), EC 2.7.7.22
   H+ + GDP + D-Mannose 1-phosphate -> Phosphate + GDP-D-mannose  (cytosol)

57. GDP-D-mannose dehydratase (GMAND), EC 4.2.1.47
   GDP-D-mannose -> H2O + GDP-4-dehydro-6-deoxy-D-mannose  (cytosol)

58. undecaprenyl-diphosphatase (UDCPDP)
   H2O + Undecaprenyl diphosphate -> H+ + Phosphate + Undecaprenyl phosphate  (cytosol)

59. glucose-1-phosphate thymidylyltransferase (G1PTT), EC 2.7.7.24
   H+ + dTTP + D-Glucose 1-phosphate -> Diphosphate + dTDPglucose  (cytosol)

60. dTDPglucose 4,6-dehydratase (TDPGDH), EC 4.2.1.46
   dTDPglucose -> H2O + dTDP-4-dehydro-6-deoxy-D-glucose  (cytosol)

61. dTDP-4-dehydrorhamnose 3,5-epimerase (TDPDRE), EC 5.1.3.13
   dTDP-4-dehydro-6-deoxy-D-glucose -> dTDP-4-dehydro-6-deoxy-L-mannose  (cytosol)

62. dTDP-4-dehydrorhamnose reductase (TDPDRR), EC 1.1.1.133
   H+ + NADPH + dTDP-4-dehydro-6-deoxy-L-mannose -> NADP+ + dTDP-L-rhamnose  (cytosol)

63. myo-inositol 1-phosphatase (MI1PP), EC 3.1.3.25
   H2O + 1D-myo-Inositol 1-phosphate -> Phosphate + myo-Inositol  (cytosol)

64. glucosamine-1-phosphate N-acetyltransferase (G1PACT), EC 2.3.1.157, 2.3.1.4
   Acetyl-CoA + D-Glucosamine 1-phosphate -> H+ + CoA + N-Acetyl-D-glucosamine 1-phosphate  (cytosol)

65. UDP-N-acetylglucosamine diphosphorylase (UAGDP), EC 2.7.7.23
   H+ + UTP + N-Acetyl-D-glucosamine 1-phosphate -> Diphosphate + UDP-N-acetyl-D-glucosamine  (cytosol)

66. UDP-N-acetylglucosamine 1-carboxyvinyltransferase (UAGCVT), EC 2.5.1.7
   Phosphoenolpyruvate + UDP-N-acetyl-D-glucosamine -> Phosphate + UDP-N-acetyl-3-O-(1-carboxyvinyl)-D-glucosamine  (cytosol)

67. UDP-N-acetylenolpyruvoylglucosamine reductase (UAPGR), EC 1.3.1.98
   H+ + NADPH + UDP-N-acetyl-3-O-(1-carboxyvinyl)-D-glucosamine -> NADP+ + UDP-N-acetylmuramate  (cytosol)

68. UDP-N-acetylmuramoyl-L-alanine synthetase (UAMAS), EC 6.3.2.8
   ATP + L-Alanine + UDP-N-acetylmuramate -> ADP + H+ + Phosphate + UDP-N-acetylmuramoyl-L-alanine  (cytosol)

69. UDP-N-acetylmuramoyl-L-alanyl-D-glutamate synthetase (UAMAGS), EC 6.3.2.9
   ATP + D-Glutamate + UDP-N-acetylmuramoyl-L-alanine -> ADP + H+ + Phosphate + UDP-N-acetylmuramoyl-L-alanyl-D-glutamate  (cytosol)

70. UDP-N-acetylmuramoyl-L-alanyl-D-glutamyl-meso-2,6-diaminopimelate synthetase (UAAGDS), EC 6.3.2.13
   ATP + meso-2,6-Diaminoheptanedioate + UDP-N-acetylmuramoyl-L-alanyl-D-glutamate -> ADP + H+ + Phosphate + UDP-N-acetylmuramoyl-L-alanyl-D-gamma-glutamyl-meso-2,6-diaminopimelate  (cytosol)